One subsystem of MEint2297 (joshamilton/Hamilton_acI_2017), a genome-scale metabolic model of an organism or community that the file does not name: 27 reactions and 24 genes.
The model file names no subsystems; reactions are grouped by the subsystem or pathway that their identifiers have in BiGG, VMH, KEGG or MetaCyc, so a group may be only a fragment of its pathway.

1. Deoxyguanosine:orthophosphate ribosyltransferase, EC 2.4.2.1, 2.4.2.4
   Deoxyguanosine <=> Guanine + deoxyribose-1-phosphate  (cytosol)
   Genes: MEint2297_CDS_2216

2. GMP:pyrophosphate phosphoribosyltransferase, EC 2.4.2.22, 2.4.2.7, 2.4.2.8
   PRPP + Guanine => GMP  (cytosol)
   Genes: MEint2297_CDS_1774 or MEint2297_CDS_2589

3. guanosine:orthophosphate ribosyltransferase, EC 2.4.2.1, 2.4.2.15
   Guanosine <=> Guanine + Ribose 1-phosphate  (cytosol)
   Genes: MEint2297_CDS_2216

4. Xanthosine:orthophosphate ribosyltransferase, EC 2.4.2.-, 2.4.2.1
   Xanthosine <=> XAN + Ribose 1-phosphate  (cytosol)
   Genes: MEint2297_CDS_2216

5. XMP:pyrophosphate phosphoribosyltransferase, EC 2.4.2.22, 2.4.2.8
   PRPP + XAN => XMP  (cytosol)
   Genes: MEint2297_CDS_1774 or MEint2297_CDS_2589

6. Xanthosine-5'-phosphate:L-glutamine amido-ligase (AMP-forming), EC 6.3.5.2
   XMP => GMP  (cytosol)
   Genes: MEint2297_CDS_2191

7. IMP:NAD+ oxidoreductase, EC 1.1.1.205
   IMP <=> XMP  (cytosol)
   Genes: MEint2297_CDS_2189

8. Adenosine:orthophosphate ribosyltransferase, EC 2.4.2.1
   Adenosine <=> Adenine + Ribose 1-phosphate  (cytosol)
   Genes: MEint2297_CDS_2216

9. AMP:pyrophosphate phosphoribosyltransferase, EC 2.4.2.7, 2.4.2.8
   PRPP + Adenine => AMP  (cytosol)
   Genes: MEint2297_CDS_1365

10. Deoxyadenosine:orthophosphate ribosyltransferase, EC 2.4.2.1
   Deoxyadenosine <=> Adenine + deoxyribose-1-phosphate  (cytosol)
   Genes: MEint2297_CDS_2216

11. Deoxyinosine:orthophosphate ribosyltransferase, EC 2.4.2.1, 2.4.2.4
   Deoxyinosine <=> HYXN + deoxyribose-1-phosphate  (cytosol)
   Genes: MEint2297_CDS_2216

12. IMP:pyrophosphate phosphoribosyltransferase, EC 2.4.2.8
   PRPP + HYXN => IMP  (cytosol)
   Genes: MEint2297_CDS_1774 or MEint2297_CDS_2589

13. IMP 1,2-hydrolase (decyclizing), EC 2.1.2.3, 3.5.4.10
   IMP <=> FAICAR  (cytosol)
   Genes: (MEint2297_CDS_2693 or MEint2297_CDS_2199) and (MEint2297_CDS_2693 or MEint2297_CDS_2199)

14. 10-Formyltetrahydrofolate:5'-phosphoribosyl-5-amino-4-, EC 2.1.2.3
   AICAR <=> FAICAR  (cytosol)
   Genes: (MEint2297_CDS_2693 or MEint2297_CDS_2199) and (MEint2297_CDS_2693 or MEint2297_CDS_2199)

15. IMP:L-aspartate ligase (GDP-forming), EC 6.3.4.4
   L-Aspartate + IMP => Adenylosuccinate  (cytosol)
   Genes: MEint2297_CDS_1547

16. N6-(1,2-Dicarboxyethyl)AMP AMP-lyase, EC 4.3.2.2
   Adenylosuccinate <=> AMP + Fumarate  (cytosol)
   Genes: MEint2297_CDS_1549 or MEint2297_CDS_2500

17. 1-(5'-Phosphoribosyl)-5-amino-4-(N-succinocarboxamide)-imidazole, EC 4.3.2.2
   SAICAR <=> Fumarate + AICAR  (cytosol)
   Genes: MEint2297_CDS_1549 or MEint2297_CDS_2500

18. inosine:orthophosphate ribosyltransferase, EC 2.4.2.1, 2.4.2.15
   Inosine <=> HYXN + Ribose 1-phosphate  (cytosol)
   Genes: MEint2297_CDS_2216

19. Deoxyadenosine aminohydrolase, EC 3.5.4.4
   Deoxyadenosine => Deoxyinosine  (cytosol)
   Genes: MEint2297_CDS_2211

20. ATP:GTP 3'-pyrophosphotransferase, EC 2.7.6.5
   GTP <=> Guanosine 5'-triphosphate,3'-diphosphate  (cytosol)
   Genes: MEint2297_CDS_2552

21. Adenosine aminohydrolase, EC 3.5.4.4
   Adenosine => Inosine  (cytosol)
   Genes: MEint2297_CDS_2211

22. 1-(5-Phosphoribosyl)-5-amino-4-carboxyimidazole:L-aspartate ligase, EC 6.3.2.6
   L-Aspartate + 5'-Phosphoribosyl-4-carboxy-5-aminoimidazole => SAICAR  (cytosol)
   Genes: MEint2297_CDS_2499

23. 5-Phosphoribosylamine:pyrophosphate phosphoribosyltransferase, EC 2.4.2.14
   PRPP => 5-Phosphoribosylamine  (cytosol)
   Genes: MEint2297_CDS_2494

24. 5-Phospho-D-ribosylamine:glycine ligase (ADP-forming), EC 6.3.4.13
   Glycine + 5-Phosphoribosylamine => GAR  (cytosol)
   Genes: MEint2297_CDS_2501 or MEint2297_CDS_1548

25. 10-Formyltetrahydrofolate:5'-phosphoribosylglycinamide, EC 2.1.2.2
   GAR <=> N-Formyl-GAR  (cytosol)
   Genes: MEint2297_CDS_2198 or MEint2297_CDS_2692

26. 5'-Phosphoribosylformylglycinamide:L-glutamine amido-ligase, EC 6.3.5.3
   N-Formyl-GAR => 5'-Phosphoribosylformylglycinamidine  (cytosol)
   Genes: MEint2297_CDS_2498 and MEint2297_CDS_2496 and MEint2297_CDS_2497

27. 1-(5-Phospho-D-ribosyl)-5-amino-4-imidazolecarboxylate carboxy-lyase, EC 4.1.1.21
   5'-Phosphoribosyl-4-carboxy-5-aminoimidazole => AIR  (cytosol)
   Genes: MEint2297_CDS_2302 or MEint2297_CDS_2301

Genes: MEint2297_CDS_2216, MEint2297_CDS_2211, MEint2297_CDS_2693, MEint2297_CDS_2199, MEint2297_CDS_1774, MEint2297_CDS_2589, MEint2297_CDS_2552, MEint2297_CDS_1549, MEint2297_CDS_2500, MEint2297_CDS_2499, MEint2297_CDS_2498, MEint2297_CDS_2496, MEint2297_CDS_2497, MEint2297_CDS_2191, MEint2297_CDS_2494, MEint2297_CDS_2189, MEint2297_CDS_2302, MEint2297_CDS_2301, MEint2297_CDS_1365, MEint2297_CDS_1547, MEint2297_CDS_2198, MEint2297_CDS_2692, MEint2297_CDS_2501, MEint2297_CDS_1548

Subsystem: Purine metabolism